A KEGG organism pathway
Organism: Afipia carboxidovorans OM4 (Prokaryotes > Bacteria > Alphaproteobacteria > Afipia)
Genes are placed on KEGG's reference pathway by orthology. The organism may not use every step.

Reaction sequence 1
Step 1: CO2 + D-Ribulose 1,5-bisphosphate => 3-Phospho-D-glycerate. D-Ribulose 1,5-bisphosphate + CO2 + H2O <=> 2 3-Phospho-D-glycerate (R00024, EC 4.1.1.39). Catalysed by ribulose-bisphosphate carboxylase large chain: cbbL (OCA4_pHCG3B00470); ribulose-bisphosphate carboxylase small chain: cbbS (OCA4_pHCG3B00480).
Step 2: 3-Phospho-D-glycerate <=> 3-Phospho-D-glyceroyl phosphate. ATP + 3-Phospho-D-glycerate <=> ADP + 3-Phospho-D-glyceroyl phosphate (R01512, EC 2.7.2.3). Catalysed by phosphoglycerate kinase: pgk (OCA4_c08040), pgk (OCA4_pHCG3B00450).
Step 3: 3-Phospho-D-glyceroyl phosphate <=> D-Glyceraldehyde 3-phosphate. D-Glyceraldehyde 3-phosphate + Orthophosphate + NAD+ <=> 3-Phospho-D-glyceroyl phosphate + NADH + H+ (R01061, EC 1.2.1.12). Catalysed by glyceraldehyde 3-phosphate dehydrogenase (phosphorylating): gapA (OCA4_c08050), gap (OCA4_pHCG3B00440).
Step 4: D-Glyceraldehyde 3-phosphate <=> Glycerone phosphate (R01015, EC 5.3.1.1). Catalysed by triosephosphate isomerase (TIM): tpiA (OCA4_c17320).
Step 5: D-Glyceraldehyde 3-phosphate + Glycerone phosphate <=> D-Fructose 1,6-bisphosphate. D-Fructose 1,6-bisphosphate <=> Glycerone phosphate + D-Glyceraldehyde 3-phosphate (R01068, EC 4.1.2.13). Catalysed by fructose-bisphosphate aldolase, class I: fbaB (OCA4_c08030); fructose-bisphosphate aldolase, class II: cbbA (OCA4_pHCG3B00460).
Step 6: D-Fructose 1,6-bisphosphate => D-Fructose 6-phosphate. D-Fructose 1,6-bisphosphate + H2O <=> D-Fructose 6-phosphate + Orthophosphate (R00762, EC 3.1.3.11). Catalysed by fructose-1,6-bisphosphatase I: cbbF (OCA4_pHCG3B00410); fructose-1,6-bisphosphatase II / sedoheptulose-1,7-bisphosphatase: glpX (OCA4_c20080).
Step 7: D-Fructose 6-phosphate + D-Glyceraldehyde 3-phosphate <=> D-Erythrose 4-phosphate + D-Xylulose 5-phosphate (R01067, EC 2.2.1.1). Catalysed by transketolase: tktA (OCA4_c08060), tkt (OCA4_c28920), cbbT (OCA4_pHCG3B00430).
Step 8: D-Erythrose 4-phosphate + Glycerone phosphate => Sedoheptulose 1,7-bisphosphate. Sedoheptulose 1,7-bisphosphate <=> Glycerone phosphate + D-Erythrose 4-phosphate (R01829, EC 4.1.2.13). Catalysed by fructose-bisphosphate aldolase, class I: fbaB; fructose-bisphosphate aldolase, class II: cbbA.
Step 9: From the product of step 7: D-Erythrose 4-phosphate + D-Fructose 6-phosphate <=> Sedoheptulose 7-phosphate + D-Glyceraldehyde 3-phosphate. Sedoheptulose 7-phosphate + D-Glyceraldehyde 3-phosphate <=> D-Erythrose 4-phosphate + D-Fructose 6-phosphate (R08575, EC 2.2.1.2). Catalysed by transaldolase / glucose-6-phosphate isomerase: tal (OCA4_c28930).
Step 10: From the product of step 8: Sedoheptulose 1,7-bisphosphate => Sedoheptulose 7-phosphate. Sedoheptulose 1,7-bisphosphate + H2O <=> Sedoheptulose 7-phosphate + Orthophosphate (R01845, EC 3.1.3.11, 3.1.3.37). Catalysed by fructose-1,6-bisphosphatase II / sedoheptulose-1,7-bisphosphatase: glpX.
Step 11: Sedoheptulose 7-phosphate + D-Glyceraldehyde 3-phosphate <=> D-Ribose 5-phosphate + D-Xylulose 5-phosphate (R01641, EC 2.2.1.1). Catalysed by transketolase: tktA, tkt, cbbT.
Step 12: D-Ribose 5-phosphate <=> D-Ribulose 5-phosphate (R01056, EC 5.3.1.6). Catalysed by ribose 5-phosphate isomerase A: rpiA (OCA4_c15310).
Step 13: From the product of step 11: D-Xylulose 5-phosphate <=> D-Ribulose 5-phosphate. D-Ribulose 5-phosphate <=> D-Xylulose 5-phosphate (R01529, EC 5.1.3.1). Catalysed by ribulose-phosphate 3-epimerase: rpe (OCA4_c25230), cbbE (OCA4_pHCG3B00500).
Step 14: D-Ribulose 5-phosphate => D-Ribulose 1,5-bisphosphate. ATP + D-Ribulose 5-phosphate <=> ADP + D-Ribulose 1,5-bisphosphate (R01523, EC 2.7.1.19). Catalysed by phosphoribulokinase: cbbP (OCA4_pHCG3B00420).

Reaction sequence 2
Step 1: beta-D-Glucose 6-phosphate => D-Glucono-1,5-lactone 6-phosphate. beta-D-Glucose 6-phosphate + NADP+ <=> D-Glucono-1,5-lactone 6-phosphate + NADPH + H+ (R02736, EC 1.1.1.363, 1.1.1.49). Catalysed by glucose-6-phosphate 1-dehydrogenase: zwf (OCA4_c28950). Alternatively: beta-D-Glucose 6-phosphate + NAD+ <=> D-Glucono-1,5-lactone 6-phosphate + NADH + H+ (R10907, EC 1.1.1.363). Catalysed by glucose-6-phosphate 1-dehydrogenase: zwf.
Step 2: D-Glucono-1,5-lactone 6-phosphate => 6-Phospho-D-gluconate. D-Glucono-1,5-lactone 6-phosphate + H2O <=> 6-Phospho-D-gluconate (R02035, EC 3.1.1.31). Catalysed by 6-phosphogluconolactonase: pgl (OCA4_c28960).
Step 3: 6-Phospho-D-gluconate => D-Ribulose 5-phosphate. 6-Phospho-D-gluconate + NADP+ <=> D-Ribulose 5-phosphate + CO2 + NADPH + H+ (R01528, EC 1.1.1.44). Catalysed by 6-phosphogluconate dehydrogenase: gnd (OCA4_c28940). Alternatively: 6-Phospho-D-gluconate + NAD+ <=> D-Ribulose 5-phosphate + CO2 + NADH + H+ (R10221, EC 1.1.1.343). Catalysed by 6-phosphogluconate dehydrogenase: gnd.
Step 4: D-Ribulose 5-phosphate <=> D-Xylulose 5-phosphate. Reaction R01529 (rpe, cbbE), as in step 13 of reaction sequence 1.
Step 5: From the product of step 3: D-Ribulose 5-phosphate <=> D-Ribose 5-phosphate. Reaction R01056 (rpiA), as in step 12 of reaction sequence 1.
Step 6: D-Ribose 5-phosphate + D-Xylulose 5-phosphate <=> Sedoheptulose 7-phosphate + D-Glyceraldehyde 3-phosphate. Reaction R01641 (tktA, tkt, cbbT), as in step 11 of reaction sequence 1.
Step 7: Sedoheptulose 7-phosphate + D-Glyceraldehyde 3-phosphate <=> D-Erythrose 4-phosphate + D-Fructose 6-phosphate. Reaction R08575 (tal), as in step 9 of reaction sequence 1.
Step 8: D-Erythrose 4-phosphate + D-Xylulose 5-phosphate <=> D-Fructose 6-phosphate + D-Glyceraldehyde 3-phosphate. Reaction R01067 (tktA, tkt, cbbT), as in step 7 of reaction sequence 1.
Step 9: D-Fructose 6-phosphate <=> alpha-D-Glucose 6-phosphate. alpha-D-Glucose 6-phosphate <=> D-Fructose 6-phosphate (R13199, EC 5.3.1.9). Catalysed by transaldolase / glucose-6-phosphate isomerase: tal.
Step 10: alpha-D-Glucose 6-phosphate <=> beta-D-Glucose 6-phosphate (R02739, EC 5.3.1.9). Catalysed by transaldolase / glucose-6-phosphate isomerase: tal.

Reaction sequence 3
Step 1: Acetyl-CoA + Oxaloacetate <=> Citrate. Citrate + CoA <=> Acetyl-CoA + H2O + Oxaloacetate (R00351, EC 2.3.3.1, 2.3.3.5). Catalysed by citrate synthase: gltA (OCA4_c20520); 2-methylcitrate synthase: prpC (OCA4_c10230).
Step 2: Citrate => Isocitrate. Citrate <=> cis-Aconitate + H2O (R01325, EC 4.2.1.3). Catalysed by aconitate hydratase: acnA (OCA4_c33210). Then: Isocitrate <=> cis-Aconitate + H2O (R01900, EC 4.2.1.3). Catalysed by aconitate hydratase: acnA. Alternatively: Citrate <=> Isocitrate (R01324, EC 4.2.1.3). Catalysed by aconitate hydratase: acnA.
Step 3: Isocitrate => 2-Oxoglutarate. Isocitrate + NADP+ <=> Oxalosuccinate + NADPH + H+ (R01899, EC 1.1.1.42). Catalysed by isocitrate dehydrogenase: icd (OCA4_c25430). Then: Oxalosuccinate <=> 2-Oxoglutarate + CO2 (R00268, EC 1.1.1.42). Catalysed by isocitrate dehydrogenase: icd. Alternatively: Isocitrate + NADP+ <=> 2-Oxoglutarate + CO2 + NADPH + H+ (R00267, EC 1.1.1.42). Catalysed by isocitrate dehydrogenase: icd.
Step 4: 2-Oxoglutarate + Enzyme N6-(lipoyl)lysine => [Dihydrolipoyllysine-residue succinyltransferase] S-succinyldihydrolipoyllysine. 2-Oxoglutarate + Thiamin diphosphate <=> 3-Carboxy-1-hydroxypropyl-ThPP + CO2 (R00621, EC 1.2.4.2). Catalysed by 2-oxoglutarate dehydrogenase E1 component: sucA (OCA4_c33100). Then: 3-Carboxy-1-hydroxypropyl-ThPP + Enzyme N6-(lipoyl)lysine <=> [Dihydrolipoyllysine-residue succinyltransferase] S-succinyldihydrolipoyllysine + Thiamin diphosphate (R03316, EC 1.2.4.2). Catalysed by 2-oxoglutarate dehydrogenase E1 component: sucA. Alternatively: 2-Oxoglutarate + Enzyme N6-(lipoyl)lysine <=> [Dihydrolipoyllysine-residue succinyltransferase] S-succinyldihydrolipoyllysine + CO2 (R01700, EC 1.2.4.2). Catalysed by 2-oxoglutarate dehydrogenase E1 component: sucA.
Step 5: [Dihydrolipoyllysine-residue succinyltransferase] S-succinyldihydrolipoyllysine => Succinyl-CoA + Enzyme N6-(dihydrolipoyl)lysine. Succinyl-CoA + Enzyme N6-(dihydrolipoyl)lysine <=> CoA + [Dihydrolipoyllysine-residue succinyltransferase] S-succinyldihydrolipoyllysine (R02570, EC 2.3.1.61). Catalysed by 2-oxoglutarate dehydrogenase E2 component (dihydrolipoamide succinyltransferase): sucB (OCA4_c33090).
Step 6: Enzyme N6-(dihydrolipoyl)lysine => Enzyme N6-(lipoyl)lysine. Enzyme N6-(dihydrolipoyl)lysine + NAD+ <=> Enzyme N6-(lipoyl)lysine + NADH + H+ (R07618, EC 1.8.1.4). Catalysed by dihydrolipoyl dehydrogenase: lpd1 (OCA4_c17520), lpd2 (OCA4_c33070).
Step 7: Succinyl-CoA <=> Succinate. ATP + Succinate + CoA <=> ADP + Orthophosphate + Succinyl-CoA (R00405, EC 6.2.1.5). Catalysed by succinyl-CoA synthetase alpha subunit: sucD2 (OCA4_c13360), sucD3 (OCA4_c14960), sucD4 (OCA4_c15060); succinyl-CoA synthetase beta subunit: sucC1 (OCA4_c13350), sucC2 (OCA4_c14950), sucC3 (OCA4_c15070).
Step 8: Succinate <=> Fumarate. Quinone + Succinate <=> Hydroquinone + Fumarate (R02164, EC 1.3.5.1). Catalysed by succinate dehydrogenase flavoprotein subunit: sdhA (OCA4_c02310); succinate dehydrogenase iron-sulfur subunit: sdhB (OCA4_c02300); succinate dehydrogenase cytochrome b subunit: sdhC (OCA4_c02330); succinate dehydrogenase membrane anchor subunit: sdhD (OCA4_c02320).
Step 9: Fumarate <=> (S)-Malate. (S)-Malate <=> Fumarate + H2O (R01082, EC 4.2.1.2). Catalysed by fumarate hydratase, class I: fumA (OCA4_c25690); fumarate hydratase, class II: fumC (OCA4_c26970).
Step 10: (S)-Malate <=> Oxaloacetate. (S)-Malate + NAD+ <=> Oxaloacetate + NADH + H+ (R00342, EC 1.1.1.37). Catalysed by malate dehydrogenase: mdh (OCA4_c33110).

Reaction sequence 4
Step 1: Glycerone phosphate <=> D-Glyceraldehyde 3-phosphate. Reaction R01015 (tpiA), as in step 4 of reaction sequence 1.
Step 2: D-Glyceraldehyde 3-phosphate <=> 3-Phospho-D-glyceroyl phosphate. Reaction R01061 (gapA, gap), as in step 3 of reaction sequence 1.
Step 3: 3-Phospho-D-glyceroyl phosphate <=> 3-Phospho-D-glycerate. Reaction R01512 (pgk), as in step 2 of reaction sequence 1.
Step 4: 3-Phospho-D-glycerate <=> 2-Phospho-D-glycerate. 2-Phospho-D-glycerate <=> 3-Phospho-D-glycerate (R01518, EC 5.4.2.11). Catalysed by 2,3-bisphosphoglycerate-dependent phosphoglycerate mutase: gpmA (OCA4_c01080).
Step 5: 2-Phospho-D-glycerate <=> Phosphoenolpyruvate. 2-Phospho-D-glycerate <=> Phosphoenolpyruvate + H2O (R00658, EC 4.2.1.11). Catalysed by enolase 1/2/3: eno (OCA4_c17420).
Step 6: Phosphoenolpyruvate => Pyruvate. ATP + Pyruvate <=> ADP + Phosphoenolpyruvate (R00200, EC 2.7.1.40). Catalysed by pyruvate kinase: ttuE (OCA4_c15030), pyk (OCA4_c28830).

Reaction sequence 5 (genes listed for only part of it)
Step 1: Oxaloacetate + Propanoyl-CoA <=> 2-Methylcitrate. 2-Methylcitrate + CoA <=> Propanoyl-CoA + Oxaloacetate + H2O (R00931, EC 2.3.3.5). Catalysed by 2-methylcitrate synthase: prpC.
Step 2: 2-Methylcitrate => 2-Methyl-trans-aconitate. Reaction R11263. No gene is listed for this step.
Step 3: 2-Methyl-trans-aconitate => (Z)-But-2-ene-1,2,3-tricarboxylate. Reaction R11264. No gene is listed for this step.
* Alternative to steps 2-3: 2-Methylcitrate => (Z)-But-2-ene-1,2,3-tricarboxylate. 2-Methylcitrate <=> (Z)-But-2-ene-1,2,3-tricarboxylate + H2O (R04424, EC 4.2.1.79). Catalysed by 2-methylcitrate dehydratase: prpD2 (OCA4_c10220).
Step 4: (Z)-But-2-ene-1,2,3-tricarboxylate <=> (2S,3R)-3-Hydroxybutane-1,2,3-tricarboxylate. (2S,3R)-3-Hydroxybutane-1,2,3-tricarboxylate <=> (Z)-But-2-ene-1,2,3-tricarboxylate + H2O (R04425, EC 4.2.1.99). Catalysed by aconitate hydratase A / 2-methylisocitrate dehydratase: acnA.
Step 5: (2S,3R)-3-Hydroxybutane-1,2,3-tricarboxylate <=> Succinate. (2S,3R)-3-Hydroxybutane-1,2,3-tricarboxylate <=> Pyruvate + Succinate (R00409, EC 4.1.3.30). Catalysed by isocitrate/methylisocitrate lyase: aceA (OCA4_c10710); methylisocitrate lyase: prpB (OCA4_c10240).
Step 6: Succinate <=> Fumarate. Reaction R02164 (sdhA, sdhB, sdhC, sdhD), as in step 8 of reaction sequence 3.
Step 7: Fumarate <=> (S)-Malate. Reaction R01082 (fumA, fumC), as in step 9 of reaction sequence 3.
Step 8: (S)-Malate <=> Oxaloacetate. Reaction R00342 (mdh), as in step 10 of reaction sequence 3.

Reaction sequence 6
Step 1: Acetyl-CoA + Oxaloacetate <=> Citrate. Reaction R00351 (gltA, prpC), as in step 1 of reaction sequence 3.
Step 2: Citrate => cis-Aconitate. Reaction R01325 (acnA), as in step 2 of reaction sequence 3.
Step 3: cis-Aconitate => Isocitrate. Reaction R01900 (acnA), as in step 2 of reaction sequence 3.
Step 4: Isocitrate => Glyoxylate. Isocitrate <=> Succinate + Glyoxylate (R00479, EC 4.1.3.1). Catalysed by isocitrate/methylisocitrate lyase: aceA.
Step 5: Acetyl-CoA + Glyoxylate <=> (S)-Malate. (S)-Malate + CoA <=> Acetyl-CoA + H2O + Glyoxylate (R00472, EC 2.3.3.9). Catalysed by malate synthase: glcB (OCA4_c07280).
Step 6: (S)-Malate <=> Oxaloacetate. Reaction R00342 (mdh), as in step 10 of reaction sequence 3.

Reaction sequence 7
Step 1: Glycine + Lipoylprotein <=> [Protein]-S8-aminomethyldihydrolipoyllysine + CO2 (R03425, EC 1.4.4.2). Catalysed by glycine cleavage system P protein (glycine dehydrogenase): gcvP (OCA4_c25500).
Step 2: [Protein]-S8-aminomethyldihydrolipoyllysine + Tetrahydrofolate <=> Dihydrolipoylprotein + 5,10-Methylenetetrahydrofolate + Ammonia (R04125, EC 2.1.2.10). Catalysed by glycine cleavage system T protein (aminomethyltransferase): gcvT (OCA4_c25480).
Step 3: Dihydrolipoylprotein => Lipoylprotein. Dihydrolipoylprotein + NAD+ <=> Lipoylprotein + NADH + H+ (R03815, EC 1.8.1.4). Catalysed by dihydrolipoyl dehydrogenase: lpd1, lpd2.
Step 4: From the substrate of step 2: Glycine + Tetrahydrofolate => Ammonia + 5,10-Methylenetetrahydrofolate. Glycine + Tetrahydrofolate + NAD+ <=> 5,10-Methylenetetrahydrofolate + Ammonia + CO2 + NADH + H+ (R01221, EC 1.4.1.27). Catalysed by glycine cleavage system P protein (glycine dehydrogenase): gcvP; dihydrolipoyl dehydrogenase: lpd1, lpd2; glycine cleavage system T protein (aminomethyltransferase): gcvT; glycine cleavage system H protein: gcvH (OCA4_c25490).

Reaction sequence 8
Step 1: 3-Phospho-D-glycerate => 3-Phosphonooxypyruvate. 3-Phospho-D-glycerate + NAD+ <=> 3-Phosphonooxypyruvate + NADH + H+ (R01513, EC 1.1.1.95). Catalysed by D-3-phosphoglycerate dehydrogenase / 2-oxoglutarate reductase: serA2 (OCA4_c09480).
Step 2: 3-Phosphonooxypyruvate => O-Phospho-L-serine. O-Phospho-L-serine + 2-Oxoglutarate <=> 3-Phosphonooxypyruvate + L-Glutamate (R04173, EC 2.6.1.52). Catalysed by phosphoserine aminotransferase: serC (OCA4_c09470).
Step 3: O-Phospho-L-serine => L-Serine. O-Phospho-L-serine + H2O <=> L-Serine + Orthophosphate (R00582, EC 3.1.3.3). Catalysed by phosphoserine phosphatase: serB (OCA4_c26890).

Reaction sequence 9
Step 1: L-Serine => O-Acetyl-L-serine. L-Serine + Acetyl-CoA <=> O-Acetyl-L-serine + CoA (R00586, EC 2.3.1.30). Catalysed by serine O-acetyltransferase: cysE (OCA4_c24720).
Step 2: O-Acetyl-L-serine + Hydrogen sulfide => L-Cysteine. O-Acetyl-L-serine + Hydrogen sulfide <=> L-Cysteine + Acetate (R00897, EC 2.5.1.47). Catalysed by cysteine synthase: cysK1 (OCA4_c18050), cysK2 (OCA4_c19650).

Reaction sequence 10
Step 1: Acetyl-CoA <=> Acetyl phosphate. Acetyl-CoA + Orthophosphate <=> CoA + Acetyl phosphate (R00230, EC 2.3.1.8). Catalysed by phosphate acetyltransferase: OCA4_c13270, pta (OCA4_c30340).
Step 2: Acetyl phosphate <=> Acetate. ATP + Acetate <=> ADP + Acetyl phosphate (R00315, EC 2.7.2.1). Catalysed by acetate kinase: ackA (OCA4_c30330).

Reaction sequence 11
Step 1: (S)-Malate <=> Pyruvate + CO2. (S)-Malate + NADP+ <=> Pyruvate + CO2 + NADPH + H+ (R00216, EC 1.1.1.40). Catalysed by malate dehydrogenase (oxaloacetate-decarboxylating)(NADP+): maeA (OCA4_c17060).
Step 2: Pyruvate => Phosphoenolpyruvate. ATP + Pyruvate + Orthophosphate <=> AMP + Phosphoenolpyruvate + Diphosphate (R00206, EC 2.7.9.1). Catalysed by pyruvate, orthophosphate dikinase: ppdK (OCA4_c11380).

Reaction sequence 12 (genes listed for only part of it)
Step 1: D-Ribulose 1,5-bisphosphate => 2-Phosphoglycolate + 3-Phospho-D-glycerate. D-Ribulose 1,5-bisphosphate + Oxygen <=> 3-Phospho-D-glycerate + 2-Phosphoglycolate (R03140, EC 4.1.1.39). Catalysed by ribulose-bisphosphate carboxylase large chain: cbbL; ribulose-bisphosphate carboxylase small chain: cbbS.
Step 2: 2-Phosphoglycolate => Glycolate. Reaction R01334. No gene is listed for this step.
Step 3: Glycolate + Oxygen => Glyoxylate + Hydrogen peroxide. Reaction R00475. No gene is listed for this step.
Step 4: Hydrogen peroxide => Oxygen. 2 Hydrogen peroxide <=> Oxygen + 2 H2O (R00009, EC 1.11.1.6). Catalysed by catalase: katA (OCA4_c00340).
Step 5: From the product of step 3: Glyoxylate + L-Glutamate => 2-Oxoglutarate + Glycine. Glycine + 2-Oxoglutarate <=> Glyoxylate + L-Glutamate (R00372, EC 2.6.1.44). Catalysed by alanine-glyoxylate transaminase / serine-glyoxylate transaminase / serine-pyruvate transaminase: sgaA1 (OCA4_c13760), sgaA2 (OCA4_c13780).
* Alternative to step 5: Glyoxylate => Glycine. L-Alanine + Glyoxylate <=> Pyruvate + Glycine (R00369, EC 2.6.1.44). Catalysed by alanine-glyoxylate transaminase / serine-glyoxylate transaminase / serine-pyruvate transaminase: sgaA1, sgaA2.
Step 6: Glycine => L-Serine. 5,10-Methylenetetrahydrofolate + Glycine + H2O <=> Tetrahydrofolate + L-Serine (R00945, EC 2.1.2.1). Catalysed by glycine hydroxymethyltransferase: glyA (OCA4_c21570).
Step 7: L-Serine + Glyoxylate <=> Hydroxypyruvate + Glycine (R00588, EC 2.6.1.45). Catalysed by alanine-glyoxylate transaminase / serine-glyoxylate transaminase / serine-pyruvate transaminase: sgaA1, sgaA2.
Step 8: Hydroxypyruvate => D-Glycerate. Reaction R01388 or R01392. No gene is listed for this step.
Step 9: D-Glycerate => 3-Phospho-D-glycerate. Reaction R01514. No gene is listed for this step.
Step 10: From the product of step 7: Glycine => Ammonia. Reaction R01221 (gcvP, lpd1, lpd2, gcvT, gcvH), as in step 4 of reaction sequence 7.

Reaction sequence 13 (genes listed for only part of it)
Step 1: Glycine => L-Serine. Reaction R00945 (glyA), as in step 6 of reaction sequence 12.
Step 2: L-Serine => Hydroxypyruvate. Reaction R00588 (sgaA1, sgaA2), as in step 7 of reaction sequence 12.
Step 3: Hydroxypyruvate => D-Glycerate. Reaction R01388. No gene is listed for this step.
Step 4: D-Glycerate => 2-Phospho-D-glycerate. D-Glycerate + ATP <=> 2-Phospho-D-glycerate + ADP (R08572, EC 2.7.1.165). Catalysed by glycerate 2-kinase: ttuD (OCA4_c06880).
Step 5: 2-Phospho-D-glycerate <=> Phosphoenolpyruvate. Reaction R00658 (eno), as in step 5 of reaction sequence 4.
Step 6: Phosphoenolpyruvate => Oxaloacetate. Orthophosphate + Oxaloacetate <=> H2O + Phosphoenolpyruvate + CO2 (R00345, EC 4.1.1.31). Catalysed by phosphoenolpyruvate carboxylase: ppc (OCA4_c26600).
Step 7: Oxaloacetate <=> (S)-Malate. Reaction R00342 (mdh), as in step 10 of reaction sequence 3.
Step 8: (S)-Malate => L-Malyl-CoA. Reaction R01256. No gene is listed for this step.
Step 9: L-Malyl-CoA <=> Glyoxylate. Reaction R00473. No gene is listed for this step.
Step 10: Glyoxylate => Glycine. Reaction R00588 (sgaA1, sgaA2), as in step 7 of reaction sequence 12.

Further reactions
* Acetyl-CoA => Malonyl-CoA. ATP + Acetyl-CoA + HCO3- <=> ADP + Orthophosphate + Malonyl-CoA (R00742, EC 6.4.1.2). Catalysed by acetyl-CoA carboxylase, biotin carboxylase subunit: OCA4_c20440; acetyl-CoA carboxylase carboxyl transferase subunit alpha: accA (OCA4_c04290); acetyl-CoA carboxylase carboxyl transferase subunit beta: accD (OCA4_c00550); acetyl-CoA carboxylase biotin carboxyl carrier protein: OCA4_c20430.
* 3-Hydroxypropionyl-CoA => Propenoyl-CoA. 3-Hydroxypropionyl-CoA <=> Propenoyl-CoA + H2O (R03045, EC 4.2.1.17). Catalysed by 3-hydroxyacyl-CoA dehydrogenase / enoyl-CoA hydratase / 3-hydroxybutyryl-CoA epimerase: fadJ (OCA4_c27440).
* (S)-Methylmalonyl-CoA => (R)-Methylmalonyl-CoA. (R)-Methylmalonyl-CoA <=> (S)-Methylmalonyl-CoA (R02765, EC 5.1.99.1). Catalysed by methylmalonyl-CoA/ethylmalonyl-CoA epimerase: OCA4_c20810.
* 4-Hydroxybutyryl-CoA <=> Crotonoyl-CoA. 4-Hydroxybutyryl-CoA <=> Crotonoyl-CoA + H2O (R10782, EC 4.2.1.120). Catalysed by 4-hydroxybutyryl-CoA dehydratase / vinylacetyl-CoA-Delta-isomerase: hbaB (OCA4_c17860).
* Crotonoyl-CoA <=> (S)-3-Hydroxybutanoyl-CoA. (S)-3-Hydroxybutanoyl-CoA <=> Crotonoyl-CoA + H2O (R03026, EC 4.2.1.150, 4.2.1.17). Catalysed by short-chain-enoyl-CoA hydratase: OCA4_c19590; 3-hydroxyacyl-CoA dehydrogenase / enoyl-CoA hydratase / 3-hydroxybutyryl-CoA epimerase: fadJ.
* (S)-3-Hydroxybutanoyl-CoA <=> Acetoacetyl-CoA. (S)-3-Hydroxybutanoyl-CoA + NAD+ <=> Acetoacetyl-CoA + NADH + H+ (R01975, EC 1.1.1.35). Catalysed by 3-hydroxyacyl-CoA dehydrogenase / enoyl-CoA hydratase / 3-hydroxybutyryl-CoA epimerase: fadJ.
* Acetoacetyl-CoA <=> Acetyl-CoA. 2 Acetyl-CoA <=> CoA + Acetoacetyl-CoA (R00238, EC 2.3.1.16, 2.3.1.9). Catalysed by acetyl-CoA C-acetyltransferase: phbA (OCA4_c04020), fadA1 (OCA4_c06890), fadA2 (OCA4_c27450), OCA4_c29240.
* Acetoacetyl-CoA <=> (R)-3-Hydroxybutanoyl-CoA. (R)-3-Hydroxybutanoyl-CoA + NADP+ <=> Acetoacetyl-CoA + NADPH + H+ (R01977, EC 1.1.1.36). Catalysed by acetoacetyl-CoA reductase: phbB1 (OCA4_c04030), phbB2 (OCA4_c30350).
* (2S)-Ethylmalonyl-CoA <=> (2R)-Ethylmalonyl-CoA (R09979, EC 5.1.99.1). Catalysed by methylmalonyl-CoA/ethylmalonyl-CoA epimerase: OCA4_c20810.
* alpha-D-Glucose => alpha-D-Glucose 6-phosphate. ATP + alpha-D-Glucose <=> ADP + alpha-D-Glucose 6-phosphate (R01786, EC 2.7.1.2). Catalysed by glucokinase: glk (OCA4_c26220).
* Acetate => Acetyl-CoA. ATP + Acetate + CoA <=> AMP + Diphosphate + Acetyl-CoA (R00235, EC 6.2.1.1). Catalysed by acetyl-CoA synthetase: acsA (OCA4_c01950).
* 10-Formyltetrahydrofolate => 5,10-Methenyltetrahydrofolate. 5,10-Methenyltetrahydrofolate + H2O <=> 10-Formyltetrahydrofolate + H+ (R01655, EC 3.5.4.9). Catalysed by methylenetetrahydrofolate dehydrogenase (NADP+) / methenyltetrahydrofolate cyclohydrolase: folD (OCA4_c02150).
* 5,10-Methenyltetrahydrofolate => 5,10-Methylenetetrahydrofolate. 5,10-Methylenetetrahydrofolate + NADP+ <=> 5,10-Methenyltetrahydrofolate + NADPH (R01220, EC 1.5.1.5). Catalysed by methylenetetrahydrofolate dehydrogenase (NADP+) / methenyltetrahydrofolate cyclohydrolase: folD.
* 5,10-Methylenetetrahydrofolate => 5-Methyltetrahydrofolate. 5-Methyltetrahydrofolate + NAD+ <=> 5,10-Methylenetetrahydrofolate + NADH + H+ (R07168, EC 1.5.1.54). Catalysed by methylenetetrahydrofolate reductase (NADH): metF (OCA4_c06930).
* 3-Oxopropanoate => Acetyl-CoA. 3-Oxopropanoate + CoA + NAD+ <=> Acetyl-CoA + CO2 + NADH + H+ (R00705, EC 1.2.1.18, 1.2.1.27). Catalysed by malonate-semialdehyde dehydrogenase (acetylating) / methylmalonate-semialdehyde dehydrogenase: iolA (OCA4_c06320), mmsA (OCA4_c11920).
* 3-Oxopropanoate => Acetyl-CoA. 3-Oxopropanoate + CoA + NADP+ <=> Acetyl-CoA + CO2 + NADPH + H+ (R00706, EC 1.2.1.18). Catalysed by malonate-semialdehyde dehydrogenase (acetylating) / methylmalonate-semialdehyde dehydrogenase: iolA, mmsA.
* Oxaloacetate => Phosphoenolpyruvate. ATP + Oxaloacetate <=> ADP + Phosphoenolpyruvate + CO2 (R00341, EC 4.1.1.49). Catalysed by phosphoenolpyruvate carboxykinase (ATP): pckA (OCA4_c05690).
* D-Ribose 5-phosphate <=> 5-Phospho-alpha-D-ribose 1-diphosphate. ATP + D-Ribose 5-phosphate <=> AMP + 5-Phospho-alpha-D-ribose 1-diphosphate (R01049, EC 2.7.6.1). Catalysed by ribose-phosphate pyrophosphokinase: prs (OCA4_c09110).
* Pyruvate => Acetyl-CoA. Pyruvate + CoA + NAD+ <=> Acetyl-CoA + CO2 + NADH + H+ (R00209, EC 1.2.1.104). Catalysed by pyruvate dehydrogenase E1 component subunit alpha: pdhA (OCA4_c17470); pyruvate dehydrogenase E1 component subunit beta: pdhB (OCA4_c17480); pyruvate dehydrogenase E1 component: OCA4_c10070; dihydrolipoyl dehydrogenase: lpd1, lpd2; pyruvate dehydrogenase E2 component (dihydrolipoyllysine-residue acetyltransferase): pdhC (OCA4_c17490).
* (S)-3-Hydroxybutanoyl-CoA <=> Acetoacetyl-CoA. (S)-3-Hydroxybutanoyl-CoA + NADP+ <=> Acetoacetyl-CoA + NADPH + H+ (R01976, EC 1.1.1.157). Catalysed by 3-hydroxybutyryl-CoA dehydrogenase: hbdA (OCA4_c31440).
* 2-Oxoglutarate => Succinyl-CoA. 2-Oxoglutarate + CoA + NAD+ <=> Succinyl-CoA + CO2 + NADH + H+ (R08549, EC 1.2.1.105). Catalysed by 2-oxoglutarate dehydrogenase E1 component: sucA; dihydrolipoyl dehydrogenase: lpd1, lpd2; 2-oxoglutarate dehydrogenase E2 component (dihydrolipoamide succinyltransferase): sucB.
* alpha-D-Glucose 6-phosphate <=> beta-D-Fructose 6-phosphate (R02740, EC 5.3.1.9). Catalysed by transaldolase / glucose-6-phosphate isomerase: tal.
* L-Serine => Ammonia + Pyruvate. L-Serine <=> Pyruvate + Ammonia (R00220, EC 4.3.1.19). Catalysed by threonine dehydratase: OCA4_c26280.
* Formate => CO2. Formate + NAD+ <=> H+ + CO2 + NADH (R00519, EC 1.17.1.9). Catalysed by formate dehydrogenase major subunit: fdhA1 (OCA4_c13060), fdhA2 (OCA4_c13660), fdoG (OCA4_c28090); formate dehydrogenase iron-sulfur subunit: fdhB (OCA4_c13070), fdoH (OCA4_c28080); formate dehydrogenase subunit gamma: OCA4_c28070; formate dehydrogenase beta subunit: nuoF1 (OCA4_c13650).
* D-Gluconic acid => 6-Phospho-D-gluconate. ATP + D-Gluconic acid <=> ADP + 6-Phospho-D-gluconate (R01737, EC 2.7.1.12). Catalysed by gluconokinase: OCA4_c28970.
* Formaldehyde => Formate. S-(Hydroxymethyl)glutathione + NAD+ <=> S-Formylglutathione + NADH + H+ (R06983, EC 1.1.1.284). Catalysed by S-(hydroxymethyl)glutathione dehydrogenase / alcohol dehydrogenase: OCA4_c12230, adhI (OCA4_c22740).
* Formamide => Formate + Ammonia. Formamide + H2O <=> Formate + Ammonia (R00524, EC 3.5.1.49). Catalysed by formamidase: fmdA (OCA4_c10110).

The pathway described above: Carbon metabolism - Afipia carboxidovorans OM4
KEGG pathway oco01200
Class: Pathway map

Carbon metabolism is the most basic aspect of life. This map presents an overall view of central carbon metabolism, where the number of carbons is shown for each compound denoted by a circle, excluding a cofactor (CoA, CoM, THF, or THMPT) that is replaced by an asterisk. The map contains carbon utilization pathways of glycolysis (map00010), pentose phosphate pathway (map00030), and citrate cycle (map00020), and six known carbon fixation pathways (map00710 and map00720) as well as some pathways of methane metabolism (map00680). The six carbon fixation pathways are: (1) reductive pentose phosphate cycle (Calvin cycle) in plants and cyanobacteria that perform oxygenic photosynthesis, (2) reductive citrate cycle in photosynthetic green sulfur bacteria and some chemolithoautotrophs, (3) 3-hydroxypropionate bi-cycle in photosynthetic green nonsulfur bacteria, two variants of 4-hydroxybutyrate pathways in Crenarchaeota called (4) hydroxypropionate-hydroxybutyrate cycle and (5) dicarboxylate-hydroxybutyrate cycle, and (6) reductive acetyl-CoA pathway in methanogenic bacteria.

Modules complete in this genome
* Serine biosynthesis, glycerate-3P => serine (M00020)
* Cysteine biosynthesis, serine => cysteine (M00021)
* Citrate cycle, first carbon oxidation, oxaloacetate => 2-oxoglutarate (M00010)
* Citrate cycle, second carbon oxidation, 2-oxoglutarate => oxaloacetate (M00011)
* Glyoxylate cycle (M00012)
* Glycolysis, core module involving three-carbon compounds (M00002)
* Pentose phosphate pathway (Pentose phosphate cycle) (M00004)
* PRPP biosynthesis, ribose-5P => PRPP (M00005)
* Pentose phosphate pathway, oxidative phase, glucose-6P => ribulose-5P (M00006)
* Pentose phosphate pathway, non-oxidative phase, fructose-6P => ribose-5P (M00007)
* Citrate cycle (TCA cycle, Krebs cycle) (M00009)
* Glycine cleavage system (M00621)
* Phosphate acetyltransferase-acetate kinase pathway, acetyl-CoA => acetate (M00579)
* CAM (Crassulacean acid metabolism), dark (M00168)
* Pyruvate oxidation, pyruvate => acetyl-CoA (M00307)
* Reductive pentose phosphate cycle (Calvin cycle) (M00165)
* CAM (Crassulacean acid metabolism), light (M00169)
* Methylcitrate cycle (M00982)
